Cardiolipin Biosynthesis CL(a-13:0/a-25:0/i-19:0/a-25:0)[rac] (SMP0550351)

Organism: Bos taurus
Category: Metabolite Pathway / Metabolic
Propagated by homology from SMP0371566

Summary:
Cardiolipin (CL) is an important component of the inner mitochondrial membrane where it constitutes about 20% of the total lipid composition. It is essential for the optimal function of numerous enzymes that are involved in mitochondrial energy metabolism (Wikipedia). Cardiolipin biosynthesis occurs mainly in the mitochondria, but there also exists an alternative synthesis route for CDP-diacylglycerol that takes place in the endoplasmic reticulum. This second route may supplement this pathway. All membrane-localized enzymes are coloured dark green in the image. First, dihydroxyacetone phosphate (or glycerone phosphate) from glycolysis is used by the cytosolic enzyme glycerol-3-phosphate dehydrogenase [NAD(+)] to synthesize sn-glycerol 3-phosphate. Second, the mitochondrial outer membrane enzyme glycerol-3-phosphate acyltransferase esterifies an acyl-group to the sn-1 position of sn-glycerol 3-phosphate to form 1-acyl-sn-glycerol 3-phosphate (lysophosphatidic acid or LPA). Third, the enzyme 1-acyl-sn-glycerol-3-phosphate acyltransferase converts LPA into phosphatidic acid (PA or 1,2-diacyl-sn-glycerol 3-phosphate) by esterifying an acyl-group to the sn-2 position of the glycerol backbone. PA is then transferred to the inner mitochondrial membrane to continue cardiolipin synthesis. Fourth, magnesium-dependent phosphatidate cytidylyltransferase catalyzes the conversion of PA into CDP-diacylglycerol. Fifth, CDP-diacylglycerol--glycerol-3-phosphate 3-phosphatidyltransferase synthesizes phosphatidylglycerophosphate (PGP). Sixth, phosphatidylglycerophosphatase and protein-tyrosine phosphatase dephosphorylates PGP to form phosphatidylglycerol (PG). Last, cardiolipin synthase catalyzes the synthesis of cardiolipin by transferring a phosphatidyl group from a second CDP-diacylglycerol to PG. It requires a divalent metal cation cofactor.

Proteins:
Glycerol-3-phosphate dehydrogenase [NAD(+)], cytoplasmic (GPD1, Q5EA88); Glycerol-3-phosphate dehydrogenase [NAD(+)], cytoplasmic (GPD1, Q2HJE6); Phosphatidate cytidylyltransferase 2 (CDS2, A0JNC1); CDP-diacylglycerol--glycerol-3-phosphate 3-phosphatidyltransferase, mitochondrial (PGS1, Q2KJ28); Glycerol-3-phosphate acyltransferase; 1-Acyl-sn-glycerol-3-phosphate acyltransferase epsilon; Phosphatidylglycerophosphatase and protein-tyrosine phosphatase 1; Cardiolipin synthase

Genes in the diagram:
GPAM, AGPAT4, PTPMT1, CRLS1

Metabolites:
Anteisopentacosanoyl-CoA; Anteisotridecanoyl-CoA; CDP-DG(a-13:0/a-25:0); CDP-DG(i-19:0/a-25:0); Coenzyme A; Cytidine monophosphate; Cytidine triphosphate; Dihydroxyacetone phosphate; Glycerol 3-phosphate; Hydrogen Ion; LysoPA(a-13:0/0:0); NAD; NADH; PA(a-13:0/a-25:0); PG(16:0/16:0); PGP(a-13:0/a-25:0); Phosphate; Pyrophosphate; Water

Reactions among these elements:
1. Dihydroxyacetone phosphate + NADH => Glycerol 3-phosphate + NAD; catalyst: Glycerol-3-phosphate dehydrogenase [NAD(+)], cytoplasmic (GPD1)
2. Anteisotridecanoyl-CoA + Glycerol 3-phosphate => Coenzyme A + LysoPA(a-13:0/0:0); catalyst: Glycerol-3-phosphate acyltransferase
3. LysoPA(a-13:0/0:0) + Anteisopentacosanoyl-CoA => PA(a-13:0/a-25:0) + Coenzyme A; catalyst: 1-Acyl-sn-glycerol-3-phosphate acyltransferase epsilon
4. Cytidine triphosphate + PA(a-13:0/a-25:0) => Pyrophosphate + CDP-DG(a-13:0/a-25:0); catalyst: Phosphatidate cytidylyltransferase 2
5. CDP-DG(a-13:0/a-25:0) + Glycerol 3-phosphate => PGP(a-13:0/a-25:0) + Cytidine monophosphate; catalyst: CDP-diacylglycerol--glycerol-3-phosphate 3-phosphatidyltransferase, mitochondrial

References:
PMID 16305752, PMID 16276094, PMID 19393038